Exchange and demand reactions in Cutibacterium acnes
Subsystem of 1747.94 (emmamglass/PATHGENN), a genome-scale metabolic model of Cutibacterium acnes. It holds 44 reactions.

Boundary reactions, extracellular, both ways: Cytosine; Mn2+; L-Isoleucine; L-Cysteine; L-Histidine; Mg; L-Lysine; L-Proline; Folate; Cl-; Riboflavin; Pyridoxol; Nicotinamide; L-Tryptophan; Co2+; Fe2+; Phosphate; BIOT; L-Arginine; PAN; Na+; L-Valine; L-Tyrosine; Ca2+; K+; L-Methionine; L-Leucine; HYXN; L-Alanine; L-Asparagine; L-Aspartate; L-Glutamine; L-Glutamate; Glycine; L-Phenylalanine; L-Serine; L-Threonine; D-Glucose.

Boundary reactions, cytosol, both ways: HTP; Nitrate; CoM; CoM-S-S-CoB; N2.

Boundary reactions, cytosol, leaves the system: Biomass.